Model Exported from COBRA Toolbox (emilpaulitz/PCM): MetaCyc:L-Ndelta-acetylornithine biosynthesis
Organism: an organism or community that the file does not name
6 reactions and 1 gene.

- H2O, water + L-Arginine + 0.00931979 prot_Q9ZPF5 -> L-Ornithine + Urea in the chloroplast. L-arginine amidinohydrolase (EC 3.5.3.1), encoded by At4g08870. Rhea 20569, 20570; KEGG R00551; MetaNetX MNXR95945. Imported from aragem model, gpr from Uniprot
- L-Ornithine + Urea + 0.00931979 prot_Q9ZPF5 -> H2O, water + L-Arginine in the chloroplast. L-arginine amidinohydrolase (reversible) (EC 3.5.3.1), encoded by At4g08870. Rhea 20569, 20570; KEGG R00551; MetaNetX MNXR95945. Imported from aragem model, gpr from Uniprot
- H2O, water + H+, proton + (S)-1-pyrroline-5-carboxylate -> L-glutamic in the chloroplast. (spontaneous) (reversible), no gene assigned. Rhea 28234, 28235; KEGG R03314; MetaNetX MNXR153703.
- Glutamate + L-glutamic + 0.447731 prot_standard -> alpha-Ketoglutarate, 2-Oxoglutarate + L-Ornithine + H+, proton in the chloroplast. L-ornithine:2-oxo-acid aminotransferase (reversible) (EC 2.6.1.13), no gene assigned. Rhea 25160, 25161; KEGG R00667; MetaNetX MNXR102220. Evidence and GPR from Uniprot or BRENDA
- alpha-Ketoglutarate, 2-Oxoglutarate + L-Ornithine + H+, proton + 0.447731 prot_standard -> Glutamate + L-glutamic in the chloroplast. L-ornithine:2-oxo-acid aminotransferase (EC 2.6.1.13), no gene assigned. Rhea 25160, 25161; KEGG R00667; MetaNetX MNXR102220. Evidence and GPR from Uniprot or BRENDA
- L-glutamic -> H2O, water + H+, proton + (S)-1-pyrroline-5-carboxylate in the chloroplast. (spontaneous), no gene assigned. Rhea 28234, 28235; KEGG R03314; MetaNetX MNXR153703.